Bacteroides sp. 1_1_14 (cgj-tang/MAMBO_MCMC_run): Citric Acid Cycle
Organism: Bacteroides sp.
13 reactions and 16 genes.
The model file names no subsystems; reactions are grouped by the subsystem or pathway that their identifiers have in BiGG, VMH, KEGG or MetaCyc, so a group may be only a fragment of its pathway.

- Citrate <=> Isocitrate in the cytosol. aconitase (EC 4.2.1.3), encoded by 469585.3.peg.1925.
- cis-Aconitate + H2O <=> Isocitrate in the cytosol. aconitase (half-reaction B, Isocitrate hydro-lyase) (EC 4.2.1.3), encoded by 0000000.0.peg.1925.
- Isocitrate + NADP+ => 2-Oxoglutarate + CO2 + NADPH in the cytosol. isocitrate dehydrogenase (NADP) (EC 1.1.1.42), encoded by 469585.3.peg.1926.
- Citrate <=> cis-Aconitate + H2O in the cytosol. aconitase (half-reaction A, Citrate hydro-lyase) (EC 4.2.1.3), encoded by 0000000.0.peg.1925.
- Citrate + CoA + H+ <=> Acetyl-CoA + H2O + Oxaloacetate in the cytosol. Oxaloacetate synthase, reversible (EC 2.3.3.1, 2.3.3.3, 4.1.3.7), encoded by 469585.3.peg.1927.
- (S)-malate(2-) + NAD+ <=> H+ + NADH + Oxaloacetate in the cytosol. malate dehydrogenase (EC 1.1.1.37), encoded by 469585.3.peg.1685 or 469585.3.peg.4755.
- ATP + Oxaloacetate <=> ADP + CO2 + Phosphoenolpyruvate in the cytosol. phosphoenolpyruvate carboxykinase (EC 4.1.1.49), encoded by 469585.3.peg.2751.
- Fumarate + Menaquinol 8 => Menaquinone 8 + Succinate in the cytosol. fumarate reductase (EC 1.3.99.1), encoded by 0000000.0.peg.2939 and 0000000.0.peg.2940.
- Menaquinone 8 + Succinate => Fumarate + Menaquinol 8 in the cytosol. succinate dehydrogenase (irreversible) (menaquinone8), encoded by 469585.3.peg.2939 and 469585.3.peg.2940 and 469585.3.peg.2941.
- 2-Demethylmenaquinol 8 + Fumarate => 2-Demethylmenaquinone 8 + Succinate in the cytosol. fumarate reductase (EC 1.3.99.1), encoded by 0000000.0.peg.2939 and 0000000.0.peg.2940.
- FAD + Succinate <=> FADH2 + Fumarate in the cytosol. succinate dehydrogenase (EC 1.3.5.2), encoded by 0000000.0.peg.2939 and 0000000.0.peg.2940.
- Fumarate + H2O <=> (S)-malate(2-) in the cytosol. fumarase (EC 4.2.1.2), encoded by 469585.3.peg.397.
- ATP + CoA + Succinate <=> ADP + phosphate + Succinyl-CoA in the cytosol. succinyl-CoA synthetase (ADP-forming) (EC 6.2.1.5), encoded by 469585.3.peg.2541 and 469585.3.peg.2542 and 469585.3.peg.2543.